Thiamine metabolism - Pseudomonas aeruginosa B136-33
KEGG pathway psg00730
Organism: Pseudomonas aeruginosa B136-33 (Prokaryotes > Bacteria > other Gammaproteobacteria > Pseudomonas)
Projected from a reference pathway through KEGG orthologs, so not all of it need apply to this organism.
Class: Metabolism > Metabolism of cofactors and vitamins

Thiamine biosynthesis, prokaryotes, AIR (+ DXP/glycine) => TMP/TPP (module M00895, partly present)
1) Sulfur-carrier protein => Adenylyl-[sulfur-carrier protein]. Reaction R07459. No gene is listed for this step.
2) Adenylyl-[sulfur-carrier protein] => Thiocarboxy-[sulfur-carrier protein]. [Enzyme]-S-sulfanylcysteine + Adenylyl-[sulfur-carrier protein] + Reduced acceptor <=> AMP + Thiocarboxy-[sulfur-carrier protein] + [Enzyme]-cysteine + Acceptor (R07461, EC 2.8.1.4). Catalysed by tRNA uracil 4-sulfurtransferase: G655_26940.
3) New starting compound: Glycine => Iminoglycine. Glycine + Oxygen <=> Iminoglycine + Hydrogen peroxide (R07463, EC 1.4.3.19). Catalysed by glycine oxidase: G655_23975.
4) 1-Deoxy-D-xylulose 5-phosphate + Iminoglycine + Thiocarboxy-[sulfur-carrier protein] => 2-[(2R,5Z)-2-Carboxy-4-methylthiazol-5(2H)-ylidene]ethyl phosphate. 1-Deoxy-D-xylulose 5-phosphate + Iminoglycine + Thiocarboxy-[sulfur-carrier protein] <=> 2-[(2R,5Z)-2-Carboxy-4-methylthiazol-5(2H)-ylidene]ethyl phosphate + Sulfur-carrier protein + 2 H2O (R10247, EC 2.8.1.10). Catalysed by thiazole synthase: thiG (G655_01940).
5) 2-[(2R,5Z)-2-Carboxy-4-methylthiazol-5(2H)-ylidene]ethyl phosphate => 2-(2-Carboxy-4-methylthiazol-5-yl)ethyl phosphate. Reaction R09977. No gene is listed for this step.
6) New starting compound: Aminoimidazole ribotide => 4-Amino-2-methyl-5-(phosphooxymethyl)pyrimidine. Aminoimidazole ribotide + S-Adenosyl-L-methionine <=> 4-Amino-2-methyl-5-(phosphooxymethyl)pyrimidine + 5'-Deoxyadenosine + L-Methionine + Formate + CO (R03472, EC 4.1.99.17). Catalysed by phosphomethylpyrimidine synthase: G655_26210.
7) 4-Amino-2-methyl-5-(phosphooxymethyl)pyrimidine => 4-Amino-5-hydroxymethyl-2-methylpyrimidine diphosphate. ATP + 4-Amino-2-methyl-5-(phosphooxymethyl)pyrimidine <=> ADP + 4-Amino-5-hydroxymethyl-2-methylpyrimidine diphosphate (R04509, EC 2.7.4.7). Catalysed by hydroxymethylpyrimidine/phosphomethylpyrimidine kinase: G655_04800.
8) 4-Amino-5-hydroxymethyl-2-methylpyrimidine diphosphate + 2-(2-Carboxy-4-methylthiazol-5-yl)ethyl phosphate => Thiamin monophosphate. 4-Amino-5-hydroxymethyl-2-methylpyrimidine diphosphate + 2-(2-Carboxy-4-methylthiazol-5-yl)ethyl phosphate <=> Thiamin monophosphate + Diphosphate + CO2 (R10712, EC 2.5.1.3). Catalysed by thiamine-phosphate pyrophosphorylase: thiE (G655_04795).
9) Thiamin monophosphate => Thiamin diphosphate. ATP + Thiamin monophosphate <=> ADP + Thiamin diphosphate (R00617, EC 2.7.4.16). Catalysed by thiamine-monophosphate kinase: G655_04425.

Thiamine salvage pathway, HMP/HET => TMP (module M00899, partly present)
1) 5-(2-Hydroxyethyl)-4-methylthiazole => 4-Methyl-5-(2-phosphooxyethyl)thiazole. Reaction R04448. No gene is listed for this step.
2) New starting compound: 4-Amino-5-hydroxymethyl-2-methylpyrimidine => 4-Amino-2-methyl-5-(phosphooxymethyl)pyrimidine. ATP + 4-Amino-5-hydroxymethyl-2-methylpyrimidine <=> ADP + 4-Amino-2-methyl-5-(phosphooxymethyl)pyrimidine (R03471, EC 2.7.1.49). Catalysed by hydroxymethylpyrimidine/phosphomethylpyrimidine kinase: G655_04800.
3) 4-Amino-2-methyl-5-(phosphooxymethyl)pyrimidine => 4-Amino-5-hydroxymethyl-2-methylpyrimidine diphosphate. Reaction R04509 (G655_04800), as in step 7 of module M00895.
4) 4-Amino-5-hydroxymethyl-2-methylpyrimidine diphosphate + 4-Methyl-5-(2-phosphooxyethyl)thiazole => Thiamin monophosphate. 4-Amino-5-hydroxymethyl-2-methylpyrimidine diphosphate + 4-Methyl-5-(2-phosphooxyethyl)thiazole <=> Diphosphate + Thiamin monophosphate (R03223, EC 2.5.1.3). Catalysed by thiamine-phosphate pyrophosphorylase: thiE.

Further reactions
* Thiamin monophosphate => Thiamine. Thiamin monophosphate + H2O <=> Thiamine + Orthophosphate (R02135, EC 3.1.3.1, 3.1.3.100). Catalysed by alkaline phosphatase: G655_08295; ribosome biogenesis GTPase / thiamine phosphate phosphatase: G655_26105.
* Thiamin diphosphate => Thiamin monophosphate. Thiamin diphosphate + H2O <=> Thiamin monophosphate + Orthophosphate (R00615, EC 3.6.1.-). Catalysed by ribosome biogenesis GTPase / thiamine phosphate phosphatase: G655_26105.
* Thiamin diphosphate => Thiamin triphosphate. Thiamin diphosphate + ADP <=> Thiamin triphosphate + AMP (R11319, EC 2.7.4.3). Catalysed by adenylate kinase: adk (G655_06365).
* D-Glyceraldehyde 3-phosphate + Pyruvate => 1-Deoxy-D-xylulose 5-phosphate. Pyruvate + D-Glyceraldehyde 3-phosphate <=> 1-Deoxy-D-xylulose 5-phosphate + CO2 (R05636, EC 2.2.1.7). Catalysed by 1-deoxy-D-xylulose-5-phosphate synthase: G655_04460.
* [Enzyme]-cysteine + L-Cysteine => [Enzyme]-S-sulfanylcysteine. [Enzyme]-cysteine + L-Cysteine <=> [Enzyme]-S-sulfanylcysteine + L-Alanine (R07460, EC 2.8.1.7). Catalysed by cysteine desulfurase: G655_05635, G655_14790.
